AGORA 1.03 Ruminococcus gauvreauii DSM 19829: Reactions with no subsystem
Organism: Ruminococcus gauvreauii DSM 19829
4 reactions and 10 genes.

- ADP [cytosol] + 4 H+ [extracellular space] + phosphate [cytosol] -> ATP [cytosol] + H2O [cytosol] + 3 H+ [cytosol]. ATP synthase (four protons for one ATP), encoded by g.207264.CDS.3101 and (g.207264.CDS.3283 or g.207264.CDS.659) and unknown gene and g.207264.CDS.3163 and g.207264.CDS.3446 and g.207264.CDS.3407 and g.207264.CDS.3291 and unknown gene and g.207264.CDS.3770.
- 5 H+ + 3 NADH + Nitrite -> 2 H2O + 3 NAD+ + Ammonium in the cytosol. nitrite Reductase (NADH) (EC 1.7.1.15, 1.7.1.4), encoded by g.207264.CDS.3719 or g.207264.CDS.3813.
- 5 H+ + 3 NADPH + Nitrite -> 2 H2O + 3 NADP+ + Ammonium in the cytosol. Nitrite reductase (NADP) (EC 1.7.1.4), encoded by g.207264.CDS.3719 or g.207264.CDS.3813.
- 0.0079397 10-Formyltetrahydrofolate + 0.0079397 2-Demethylmenaquinone 8 + 0.0079397 5-Methyltetrahydrofolate + 0.0079397 acyl carrier protein + 0.0018061 Peptidoglycan polymer (n subunits) + 0.0079397 Adenosylcobalamin + 0.0018061 Anteisoheptadecanoyllipoteichoic acid (n=24), linked, unsubstituted + 0.0018061 Anteisoheptadecanoyllipoteichoic acid (n=24), linked, N-acetyl-D-glucosamine + 0.0018061 Anteisoheptadecanoyllipoteichoic acid (n=24), linked, D-alanine substituted + 0.0018061 Anteisoheptadecanoyllipoteichoic acid (n=24), linked, glucose substituted + 0.26756 L-alanine + 0.0079397 S-Adenosyl-L-methionine + 0.1934 L-argininium(1+) + 0.14833 L-asparagine + 0.14833 L-aspartate(1-) + 41.2914 ATP + 0.0079397 calcium(2+) + 0.0079397 Chloride + 0.0085871 cardiolipin (tetraoctadecanoyl, n-C18:0) + 0.0085871 cardiolipin (14-methyl-hexadecanoyl, anteiso-C17) + 0.0085871 cardiolipin (15-methyl-hexadecanoyl, iso-C17) + 0.0079397 CoA + 0.0079397 Co2+ + 0.026124 CTP + 0.0079397 Cu2+ + 0.056954 L-cysteine + 0.014081 dATP + 0.012794 dCTP + 0.012794 dGTP + DNA replication + 0.014081 dTTP + 0.0079397 FAD + 0.0079397 Fe2+ + 0.0079397 Fe3+ + 0.26101 L-glutamine + 0.26101 L-glutamate(1-) + 0.40933 Glycine + 0.0018061 glycerol teichoic acid (n=45), linked, unsubstituted + 0.0018061 glycerol teichoic acid (n=45), linked, D-ala substituted + 0.0018061 glycerol teichoic acid (n=45), linked, glucose substituted + 0.0079397 Reduced glutathione + 0.042403 GTP + 41.257 H+ + 0.081948 L-histidine + 0.0018061 Isoheptadecanoyllipoteichoic acid (n=24), linked, unsubstituted + 0.0018061 Isoheptadecanoyllipoteichoic acid (n=24), linked, N-acetyl-D-glucosamine + 0.0018061 Isoheptadecanoyllipoteichoic acid (n=24), linked, D-alanine substituted + 0.0018061 Isoheptadecanoyllipoteichoic acid (n=24), linked, glucose substituted + 0.27043 L-isoleucine + 0.0079397 potassium + 0.34746 L-leucine + 0.3237 L-lysinium(1+) + 0.1135 L-methionine + 0.0079397 magnesium + 0.0079397 Mn2+ + 0.0079397 Menaquinone 8 + 0.0079397 NAD+ + 0.0079397 NADP+ + 0.0085871 phosphatidylethanolamine (dioctadecanoyl, n-C18:0) + 0.0085871 Phosphatidylethanolamine (14-methyl-hexadecanoyl, anteiso-C17) + 0.0085871 Phosphatidylethanolamine (15-methyl-hexadecanoyl, iso-C17) + 0.0085871 Phosphatidylglycerol (dioctadecanoyl, n-C18:0) + 0.0085871 Phosphatidylglycerol (14-methyl-hexadecanoyl, anteiso-C17) + 0.0085871 Phosphatidylglycerol (15-methyl-hexadecanoyl, iso-C17) + 0.17619 L-phenylalanine + 0.0079397 Protoheme + 0.16103 L-proline + Protein biosynthesis + 0.0079397 Putrescine + 0.0079397 Pyridoxal 5-phosphate + 0.0079397 Ubiquinone-8 + 0.0079397 Riboflavin + RNA transcription + 0.21675 L-serine + 0.0079397 Siroheme + 0.0079397 sulfate + 0.0079397 Spermidine + 0.0018061 Stearoyllipoteichoic acid (n=24), linked, unsubstituted + 0.0018061 Stearoyllipoteichoic acid (n=24), linked, N-acetyl-D-glucosamine + 0.0018061 Stearoyllipoteichoic acid (n=24), linked, D-alanine substituted + 0.0018061 Stearoyllipoteichoic acid (n=24), linked, glucose substituted + 0.0018061 minor teichoic acid (acetylgalactosamine glucose phosphate, n=30) + 0.0079397 5,6,7,8-Tetrahydrofolate + 0.0079397 Thiamine diphosphate + 0.18684 L-threonine + 0.054496 L-tryptophan + 0.11104 L-tyrosine + 0.0018061 Undecaprenyl diphosphate + 0.028225 UTP + 0.30772 L-valine + 0.0079397 Zinc -> 0.0072242 Peptidoglycan polymer (n-1 subunits) + 41.257 ADP + 0.0079397 apoprotein + Produced biomass + 0.0079397 Cobinamide + 0.0079397 5,6-Dimethylbenzimidazole + 45.354 H2O + 41.2491 phosphate + 0.18489 Diphosphate in the cytosol. biomass193, no gene assigned.